One subsystem of 794851.3 (emmamglass/PATHGENN), a genome-scale metabolic model of Helicobacter pylori Sat464: 17 reactions and 17 genes.
The model file names no subsystems; reactions are grouped by the subsystem or pathway that their identifiers have in BiGG, VMH, KEGG or MetaCyc, so a group may be only a fragment of its pathway.
Identifiers like hpt:HPSAT_00450 are KEGG genes, often of other species, which seem to stand in for this genome's matching genes.

reaction | equation | compartment | EC | gene rule | PMID
D-Glycerate Dehydrogenase | Glycerate + NAD ⇌ Hydroxypyruvate + NADH + H+ | cytosol | 1.1.1.26, 1.1.1.29, 1.1.1.81 | hpt:HPSAT_00450 | -
Serine--Glyoxylate Aminotransferase | Glyoxalate + L-Serine ⇌ Glycine + Hydroxypyruvate | cytosol | 2.6.1.45 | psyc:DABAL43B_1131 | -
5,10-Methylenetetrahydrofolate:glycine hydroxymethyltransferase | L-Serine + Tetrahydrofolate ⇌ H2O + Glycine + 5-10-Methylenetetrahydrofolate | cytosol | 2.1.2.1 | hpt:HPSAT_00900 | -
Glycine Transaminase | L-Glutamate + Glyoxalate ⇌ 2-Oxoglutarate + Glycine | cytosol | 2.6.1.4, 2.6.1.44 | psyc:DABAL43B_1131 | -
Serine--Pyruvate Aminotransferase | Pyruvate + L-Serine ⇌ L-Alanine + Hydroxypyruvate | cytosol | 2.6.1.51 | psyc:DABAL43B_1131 | -
Creatine amidinohydrolase | Creatine + H2O → Sarcosine + Urea | cytosol | 3.5.3.3 | djj:COP05_06865 or mamo:A6B35_32655 | -
Homoserine Dehydrogenase | L-Homoserine + NAD ⇌ NADH + H+ + L-Aspartate4-semialdehyde | cytosol | 1.1.1.3 | hpt:HPSAT_02655 | -
Aspartate-Semialdehyde Dehydrogenase | 4-Phospho-L-aspartate + NADPH + H+ ⇌ L-Aspartate4-semialdehyde + NADP + Phosphate | cytosol | 1.2.1.11 | hpt:HPSAT_05735 or kci:CKCE_0405 | -
Homoserine Dehydrogenase | NADP + L-Homoserine ⇌ NADPH + H+ + L-Aspartate4-semialdehyde | cytosol | 1.1.1.3 | hpt:HPSAT_02655 | -
L-O-Phosphoserine phosphohydrolase | phosphoserine + H2O → Phosphate + L-Serine | cytosol | 3.1.3.3 | hps:HPSH_03595 | -
Tryptophan Synthase | L-Serine + Indoleglycerol phosphate ⇌ H2O + L-Tryptophan + Glyceraldehyde3-phosphate | cytosol | 4.2.1.20 | hpt:HPSAT_06180 or hpt:HPSAT_06175 | -
Cdp-Diacylglycerol:L-Serine 3-Phosphatidyltransferase | L-Serine + CDP-diacylglycerol ⇌ ps_BS + CMP + H+ | cytosol | 2.7.8.8 | hpt:HPSAT_01890 | -
L-Serine Ammonia-Lyase | L-Serine → NH3 + Pyruvate | cytosol | 4.2.1.13, 4.3.1.17, 4.3.1.19 | hpt:HPSAT_00620 | -
ATP:L-homoserine O-phosphotransferase | ATP + L-Homoserine → ADP + H+ + O-Phospho-L-homoserine | cytosol | 2.7.1.39 | hpt:HPSAT_01995 | -
O-Phospho-L-homoserine phospho-lyase (adding water) | O-Phospho-L-homoserine + H2O → L-Threonine + Phosphate | cytosol | 4.2.3.1, 4.2.99.2 | hpt:HPSAT_00460 | -
Aspartate Kinase | ATP + L-Aspartate ⇌ ADP + 4-Phospho-L-aspartate | cytosol | 2.7.2.4 | hpt:HPSAT_05920 | -
Phosphoglycerate Dehydrogenase | NAD + 3-Phosphoglycerate ⇌ 3-Phosphonooxypyruvate + NADH + H+ | cytosol | 1.1.1.95 | hpt:HPSAT_05030 | -

Genes: hpt:HPSAT_05735, kci:CKCE_0405, hpt:HPSAT_06180, hpt:HPSAT_06175, hpt:HPSAT_00900, hpt:HPSAT_01890, hpt:HPSAT_00450, djj:COP05_06865, mamo:A6B35_32655, hpt:HPSAT_00620, hpt:HPSAT_02655, psyc:DABAL43B_1131, hpt:HPSAT_00460, hps:HPSH_03595, hpt:HPSAT_01995, hpt:HPSAT_05920, hpt:HPSAT_05030

Subsystem: Glycine, serine and threonine metabolism